One subsystem of Lactobacillus mucosae CRL573 (Tjmoutinho/Lactobacillus), a genome-scale metabolic model of Limosilactobacillus mucosae: 3 reactions and 2 genes.
The model file names no subsystems; reactions are grouped by the subsystem or pathway that their identifiers have in BiGG, VMH, KEGG or MetaCyc, so a group may be only a fragment of its pathway.

1. (R,R)-Butane-2,3-diol:NAD+ oxidoreductase, EC 1.1.1.4
   NAD + BDOH <=> NADH + H+ + ACTN  (cytosol)
   Genes: 97478_._10_._peg_._254

2. (R)-Acetoin racemase, EC 5.1.2.4
   ACTN <=> (S)-Acetoin  (cytosol)
   Genes: 97478_._10_._peg_._1567

3. Acetoin:NAD+ oxidoreductase, EC 1.1.1.-, 1.1.1.304, 1.1.1.5
   NAD + ACTN <=> NADH + H+ + DTYL  (cytosol)
   Genes: 97478_._10_._peg_._254

Genes: 97478_._10_._peg_._254, 97478_._10_._peg_._1567

Subsystem: Butanoate metabolism